Reactions with no subsystem in Bifidobacterium adolescentis (strain ATCC 15703 / DSM 20083 / NCTC 11814 / E194a) (part 2 of 3)
Subsystem of Path2Models BMID000000141981, a genome-scale metabolic model of Bifidobacterium adolescentis (strain ATCC 15703 / DSM 20083 / NCTC 11814 / E194a). It holds 485 reactions and 245 genes.

175. MNXR64079_i, EC 1.1.1.100
   H(+) + a cis,cis-delta17,29-3-oxo-C48:2-[acp] + NADPH <-> a cis,cis-delta17,29-3-hydroxyC48:2-[acp] + NADP(+)  (intracellular)
   Genes: MetaCyc_GHPT_982_MONOMER

176. MNXR23894_i
   H(+) + a cis-vaccen-2-enoyl-[acp] + NADPH <-> a cis-vaccenoyl-[acp] + NADP(+)  (intracellular)

177. MNXR37890_i, EC 3.1.2.14
   H(+) + cis-vaccenate + holo-[acyl-carrier protein] <-> a cis-vaccenoyl-[acp] + H2O  (intracellular)

178. MNXR64035_i, EC 1.1.1.100
   H(+) + a cis-delta9-3-oxo-C28:1-[acp] + NADPH <-> a cis-delta9-3-hydroxyC28:1-[acp] + NADP(+)  (intracellular)
   Genes: MetaCyc_GHPT_982_MONOMER

179. MNXR64021_i, EC 1.1.1.100
   H(+) + a cis-delta11-3-oxo-C30:1-[acp] + NADPH <-> a cis-delta11-3-hydroxyC30:1-[acp] + NADP(+)  (intracellular)
   Genes: MetaCyc_GHPT_982_MONOMER

180. MNXR23882_i, EC 1.1.1.100
   H(+) + NADPH + a 3-oxo-palmitoyl-[acp] <-> an (R)-3-hydroxypalmitoyl-[acp] + NADP(+)  (intracellular)
   Genes: MetaCyc_GHPT_982_MONOMER

181. MNXR20008_i, EC 4.2.1.59
   H2O + a trans hexadecenoyl-[acp] <-> an (R)-3-hydroxypalmitoyl-[acp]  (intracellular)

182. MNXR64043_i, EC 1.1.1.100
   H(+) + a cis-delta21-3-oxo-C40:1-[acp] + NADPH <-> a cis-delta21-3-hydroxyC40:1-[acp] + NADP(+)  (intracellular)
   Genes: MetaCyc_GHPT_982_MONOMER

183. MNXR64012_i, EC 1.1.1.100
   H(+) + a cis-delta19-3-oxo-C38:1-[acp] + NADPH <-> a cis-delta19-3-hydroxyC38:1-[acp] + NADP(+)  (intracellular)
   Genes: MetaCyc_GHPT_982_MONOMER

184. MNXR64031_i, EC 1.1.1.100
   H(+) + a cis,cis-delta13,25-3-oxo-C44:2-[acp] + NADPH <-> a cis,cis-delta13,25-3-hydroxyC44:2-[acp] + NADP(+)  (intracellular)
   Genes: MetaCyc_GHPT_982_MONOMER

185. MNXR23892_i, EC 1.1.1.100
   H(+) + a 3-oxo-cis-vaccenoyl-[acp] + NADPH <-> a (R)-3-hydroxy-cis-vaccenoyl-[acp] + NADP(+)  (intracellular)
   Genes: MetaCyc_GHPT_982_MONOMER

186. MNXR23893_i, EC 4.2.1.59
   a (R)-3-hydroxy-cis-vaccenoyl-[acp] <-> a cis-vaccen-2-enoyl-[acp] + H2O  (intracellular)

187. MNXR3146_i, EC 1.1.1.86
   H(+) + (S)-2-hydroxy-2-ethyl-3-oxobutanoate + NADPH <-> (2R,3R)-2,3-dihydroxy-3-methylpentanoate + NADP(+)  (intracellular)
   Genes: MetaCyc_GHPT_86_MONOMER or MetaCyc_GHPT_87_MONOMER

188. MNXR20965_i, EC 1.1.1.100
   H(+) + a 3-oxo-cis-Δ7-tetradecenoyl-[acp] + NADPH <-> a 3R-hydroxy cis Δ7-tetradecenoyl-[acp] + NADP(+)  (intracellular)
   Genes: MetaCyc_GHPT_982_MONOMER

189. MNXR20966_i, EC 4.2.1.59
   a 3R-hydroxy cis Δ7-tetradecenoyl-[acp] <-> a trans-Δ3-cis-Δ7-tetradecenoyl-[acp] + H2O  (intracellular)

190. MNXR64091_i, EC 1.1.1.100
   H(+) + a cis,cis-delta19,31-3-oxo-C50:2-[acp] + NADPH <-> a cis,cis-delta19,31-3-hydroxyC50:2-[acp] + NADP(+)  (intracellular)
   Genes: MetaCyc_GHPT_982_MONOMER

191. MNXR64085_i, EC 1.1.1.100
   H(+) + a cis,cis-delta11,29-3-oxo-C48:2-[acp] + NADPH <-> a cis,cis-delta11,29-3-hydroxy C48:2-[acp] + NADP(+)  (intracellular)
   Genes: MetaCyc_GHPT_982_MONOMER

192. MNXR64074_i, EC 1.1.1.100
   H(+) + a cis,cis-delta21,39-3-oxo-C58:2-[acp] + NADPH <-> a cis,cis-delta21,39-3-hydroxyC58:2-[acp] + NADP(+)  (intracellular)
   Genes: MetaCyc_GHPT_982_MONOMER

193. MNXR64040_i, EC 1.1.1.100
   H(+) + a cis,cis-delta7,19-3-oxo-C38:2-[acp] + NADPH <-> a cis,cis-delta7,19-3-hydroxyC38:2-[acp] + NADP(+)  (intracellular)
   Genes: MetaCyc_GHPT_982_MONOMER

194. MNXR21510_i, EC 1.1.1.100
   H(+) + a 3-oxo-pimelyl-[acp] methyl ester + NADPH <-> a 3R-hydroxypimelyl-[acp] methyl ester + NADP(+)  (intracellular)
   Genes: MetaCyc_GHPT_982_MONOMER

195. MNXR62675_i, EC 1.2.1.-
   H(+) + NADH(2-) + propanoyl-CoA <-> CoA + NAD(+) + propanal  (intracellular)
   Genes: MetaCyc_GHPT_335_MONOMER

196. MNXR36778_i, EC 2.3.1.179
   a 3-oxo-cis-vaccenoyl-[acp] + CO(2) + holo-[acyl-carrier protein] <-> a palmitoleoyl-[acp] + a malonyl-[acp]  (intracellular)

197. MNXR37931_i
   a cis-Δ3-decenoyl-[acp] + a malonyl-[acp] <-> a 3-oxo-cis-Δ5-dodecenoyl-[acp] + CO(2) + holo-[acyl-carrier protein]  (intracellular)

198. R09094
   H(+) + formate <-> CO(2) + H2  (intracellular)

199. R03758, EC 1.1.1.103
   2 H(+) + L-2-amino-3-oxobutanoate <-> ammonioacetone + CO(2)  (intracellular)

200. MNXR22886_i, EC 4.1.1.72
   H(+) + 3-methyl-2-oxobutanoate <-> CO(2) + isobutyraldehyde  (intracellular)
   Genes: MetaCyc_GHPT_229_MONOMER

201. MNXR61999_i, EC 1.1.2.3
   (S)-lactate + 2 ferricytochrome c <-> 2 a reduced c-type cytochrome + pyruvate  (intracellular)
   Genes: MetaCyc_GHPT_1164_MONOMER

202. MNXR62000_i
   pyruvate + AH2 <-> (S)-lactate + an oxidized electron acceptor  (intracellular)
   Genes: MetaCyc_GHPT_1164_MONOMER

203. MNXR61851_i, EC 2.3.1.9
   CoA + acetoacetyl-CoA <-> 2 acetyl-CoA(4-)  (intracellular)

204. MNXR37180_i, EC 2.3.1.79
   CoA + 1-O-acetylmaltose <-> acetyl-CoA(4-) + beta-maltose  (intracellular)
   Genes: MetaCyc_GHPT_454_MONOMER

205. MNXR62565_i, EC 3.2.1.-
   starch + H2O <-> D-glucopyranose + linear maltodextrin + beta-maltose  (intracellular)
   Genes: MetaCyc_GHPT_742_MONOMER

206. 1,4-alpha-D-Glucan:orthophosphate alpha-D-glucosyltransferase, EC 2.4.1.1
   linear maltodextrin + phosphate <-> linear maltodextrin + alpha-D-glucose 1-phosphate(2-)  (intracellular)
   Genes: MetaCyc_GHPT_33_MONOMER

207. MNXR61690_i, EC 3.2.1.141
   alpha,alpha-trehalose + linear maltodextrin <-> a maltooligosyl-trehalose  (intracellular)
   Genes: MetaCyc_GHPT_742_MONOMER

208. MNXR61837_i, EC 5.4.99.15
   linear maltodextrin <-> a maltooligosyl-trehalose  (intracellular)

209. MNXR62566_i, EC 2.4.1.25
   linear maltodextrin + alpha-D-glucose <-> linear maltodextrin + beta-maltose  (intracellular)
   Genes: MetaCyc_GHPT_324_MONOMER or MetaCyc_GHPT_1624_MONOMER

210. MNXR63227_i, EC 3.2.1.68
   H2O + glycogen <-> linear maltodextrin  (intracellular)
   Genes: MetaCyc_GHPT_717_MONOMER

211. MNXR39720_i, EC 3.2.1.20
   H2O + alpha-maltotriose <-> beta-maltose + alpha-D-glucose  (intracellular)
   Genes: MetaCyc_GHPT_476_MONOMER or MetaCyc_GHPT_1018_MONOMER or MetaCyc_GHPT_1625_MONOMER

212. MNXR39733_i
   beta-D-glucose + alpha-maltoheptaose <-> alpha-maltohexaose + beta-maltose  (intracellular)
   Genes: MetaCyc_GHPT_324_MONOMER or MetaCyc_GHPT_1624_MONOMER

213. MNXR39730_i, EC 2.4.1.25
   beta-D-glucose + alpha-maltotetraose <-> alpha-maltotriose + beta-maltose  (intracellular)
   Genes: MetaCyc_GHPT_324_MONOMER or MetaCyc_GHPT_1624_MONOMER

214. MNXR61672_i, EC 3.2.1.1
   starch + H2O <-> glucose + beta-maltose  (intracellular)
   Genes: MetaCyc_GHPT_742_MONOMER or MetaCyc_GHPT_1493_MONOMER

215. MNXR39737_i, EC 2.4.1.1
   alpha-maltotriose + alpha-D-glucose 1-phosphate(2-) <-> alpha-maltotetraose + phosphate  (intracellular)
   Genes: MetaCyc_GHPT_33_MONOMER

216. MNXR37145_i, EC 2.4.1.1
   alpha-maltotetraose + alpha-D-glucose 1-phosphate(2-) <-> glycogen + phosphate  (intracellular)
   Genes: MetaCyc_GHPT_33_MONOMER

217. MNXR61973_i, EC 2.4.1.1
   limit dextrin + alpha-D-glucose 1-phosphate(2-) <-> glycogen + phosphate  (intracellular)
   Genes: MetaCyc_GHPT_33_MONOMER

218. MNXR61970_i, EC 2.4.1.18
   alpha-D-glucose <-> glycogen  (intracellular)
   Genes: MetaCyc_GHPT_700_MONOMER

219. MNXR22897_i, EC 2.4.1.18
   glycogen <-> a glucosylated glycogenin  (intracellular)

220. MNXR63884_i, EC 3.2.1.33
   H2O + limit dextrin <-> alpha-maltotetraose + a debranched limit dextrin  (intracellular)
   Genes: MetaCyc_GHPT_717_MONOMER

221. MNXR37839_i, EC 2.4.1.1
   alpha-D-glucose 1-phosphate(2-) <-> a debranched limit dextrin + phosphate  (intracellular)
   Genes: MetaCyc_GHPT_33_MONOMER

222. MNXR19762_i, EC 3.2.1.33
   beta-D-glucose + a debranched limit dextrin <-> a limit dextrin with short branches + H2O  (intracellular)

223. MNXR63669_i, EC 2.4.1.25
   limit dextrin <-> a limit dextrin with short branches  (intracellular)
   Genes: MetaCyc_GHPT_324_MONOMER or MetaCyc_GHPT_1624_MONOMER

224. MNXR62592_i, EC 2.4.1.25
   alpha-maltotriose + glucan <-> D-glucopyranose + glucan  (intracellular)
   Genes: MetaCyc_GHPT_324_MONOMER or MetaCyc_GHPT_1624_MONOMER

225. MNXR61962_i, EC 5.3.1.5
   D-glucopyranose <-> keto-D-fructose  (intracellular)
   Genes: MetaCyc_GHPT_445_MONOMER

226. MNXR59098_i, EC 3.2.1.135, 3.2.1.41, 3.2.1.54
   H2O + pullulans <-> alpha-maltotriose  (intracellular)
   Genes: MetaCyc_GHPT_743_MONOMER or MetaCyc_GHPT_1623_MONOMER

227. MNXR61734_i, EC 3.2.1.1, 3.2.1.98
   H2O + alpha-D-glucose <-> alpha-maltohexaose + alpha-D-glucose  (intracellular)
   Genes: MetaCyc_GHPT_742_MONOMER or MetaCyc_GHPT_1493_MONOMER

228. MNXR63885_i, EC 2.4.1.1
   phosphate + alpha-D-glucose <-> alpha-D-glucose 1-phosphate(2-) + alpha-D-glucose  (intracellular)
   Genes: MetaCyc_GHPT_33_MONOMER

229. MNXR63373_i, EC 2.4.1.18
   alpha-D-glucose <-> starch  (intracellular)
   Genes: MetaCyc_GHPT_700_MONOMER

230. MNXR22478_i, EC 3.2.1.1
   starch + H2O <-> a large-branched glucan  (intracellular)
   Genes: MetaCyc_GHPT_742_MONOMER or MetaCyc_GHPT_1493_MONOMER

231. MNXR22479_i, EC 3.2.1.41
   a large-branched glucan + H2O <-> a long-linear glucan  (intracellular)
   Genes: MetaCyc_GHPT_743_MONOMER or MetaCyc_GHPT_1623_MONOMER

232. MNXR37629_i, EC 2.4.1.1
   a long-linear glucan + phosphate <-> a long-linear glucan + alpha-D-glucose 1-phosphate(2-)  (intracellular)
   Genes: MetaCyc_GHPT_33_MONOMER

233. MNXR22483_i, EC 2.4.1.25
   a long-linear glucan + alpha-D-glucose <-> a short glucan  (intracellular)
   Genes: MetaCyc_GHPT_324_MONOMER or MetaCyc_GHPT_1624_MONOMER

234. MNXR22480_i, EC 3.2.1.1
   H2O + a long-linear glucan <-> a short glucan  (intracellular)
   Genes: MetaCyc_GHPT_742_MONOMER or MetaCyc_GHPT_1493_MONOMER

235. MNXR37313_i
   beta-D-glucose 1-phosphate(2-) <-> alpha-D-glucose 1-phosphate(2-)  (intracellular)

236. MNXR37560_i, EC 2.4.1.1
   a linear malto-oligosaccharide + phosphate <-> a linear malto-oligosaccharide + alpha-D-glucose 1-phosphate(2-)  (intracellular)
   Genes: MetaCyc_GHPT_33_MONOMER

237. MNXR37051_i, EC 2.4.1.49
   cellodextrin + phosphate <-> a 1,4-β-D-glucan + alpha-D-glucose 1-phosphate(2-)  (intracellular)
   Genes: MetaCyc_GHPT_630_MONOMER

238. MNXR19791_i, EC 3.2.1.74
   beta-D-glucose + a 1,4-β-D-glucan <-> a 1,4-β-D-glucan  (intracellular)
   Genes: MetaCyc_GHPT_1242_MONOMER or MetaCyc_GHPT_1340_MONOMER or MetaCyc_GHPT_1677_MONOMER

239. MNXR37050_i, EC 2.4.1.20
   beta-D-glucose + alpha-D-glucose 1-phosphate(2-) <-> beta-cellobiose + phosphate  (intracellular)
   Genes: MetaCyc_GHPT_462_MONOMER

240. cellobiose glucohydrolase, EC 3.2.1.108, 3.2.1.21, 3.2.1.74
   2 beta-D-glucose <-> beta-cellobiose + H2O  (intracellular)
   Genes: MetaCyc_GHPT_1242_MONOMER or MetaCyc_GHPT_1340_MONOMER or MetaCyc_GHPT_1677_MONOMER

241. MNXR36908_i, EC 3.2.1.176, 3.2.1.91
   H2O + cellodextrin <-> beta-cellobiose  (intracellular)

242. MNXR62577_i, EC 3.2.1.-, 3.2.1.91
   H2O + maltotetraose <-> 2 beta-cellobiose  (intracellular)

243. MNXR62020_i, EC 3.2.1.20
   H2O + alpha-D-glucose <-> alpha-D-glucose + alpha-D-glucose  (intracellular)
   Genes: MetaCyc_GHPT_476_MONOMER or MetaCyc_GHPT_1018_MONOMER or MetaCyc_GHPT_1625_MONOMER

244. MNXR14493_i, EC 3.2.1.107, 3.2.1.20, 3.2.1.22, 3.2.1.48, 3.2.1.84
   H2O + alpha-maltose <-> 2 alpha-D-glucose  (intracellular)
   Genes: MetaCyc_GHPT_476_MONOMER or MetaCyc_GHPT_1018_MONOMER or MetaCyc_GHPT_1625_MONOMER

245. MNXR63193_i, EC 3.2.1.2
   H2O + alpha-D-glucose <-> alpha-maltose + alpha-D-glucose  (intracellular)
   Genes: MetaCyc_GHPT_1493_MONOMER

246. MNXR61869_i, EC 3.2.1.1
   H2O + alpha-D-glucose <-> alpha-maltopentaose + alpha-D-glucose  (intracellular)
   Genes: MetaCyc_GHPT_742_MONOMER or MetaCyc_GHPT_1493_MONOMER

247. MNXR22800_i
   2 a biotinylated [BCCP monomer] <-> a biotinylated [BCCP dimer]  (intracellular)

248. R09093
   (6R)-5,10-methylenetetrahydrofolate + H2O <-> formaldehyde + (6S)-5,6,7,8-tetrahydrofolate  (intracellular)

249. MNXR62026_i, EC 2.1.2.9
   (6S)-5,6,7,8-tetrahydrofolate + N-formylmethionyl-tRNA(fMet) <-> 10-formyltetrahydrofolate(2-) + L-methionyl-tRNA(fMet)  (intracellular)
   Genes: MetaCyc_GHPT_574_MONOMER

250. Acid:protein ligase (AMP-forming), EC 6.2.1.19
   ATP + fatty acid anion + protein polypeptide chain <-> diphosphate(3-) + AMP + an acyl-protein thioester  (intracellular)
   Genes: MetaCyc_GHPT_980_MONOMER

251. MNXR20176_i, EC 6.3.4.15
   a biotinylated [BCCP monomer] + diphosphate(3-) + AMP <-> a [biotin-carboxyl-carrier protein monomer] + ATP + biotin  (intracellular)

252. MNXR63877_i
   ATP + octanoate + lipoylprotein <-> diphosphate(3-) + AMP + a [lipoyl-carrier protein] N6-octanoyl-L-lysine  (intracellular)
   Genes: MetaCyc_GHPT_1394_MONOMER

253. MNXR63990_i, EC 2.8.1.8
   2 5'-deoxyadenosine + 2 L-methionine zwitterion + a [lipoyl-carrier protein] N6-lipoyl-L-lysine <-> 2 S-adenosyl-L-methionine + a [lipoyl-carrier protein] N6-octanoyl-L-lysine + 2 hydrogen sulfide  (intracellular)

254. MNXR24845_i, EC 2.1.1.33
   S-adenosyl-L-homocysteine + N7-methylguanine46 in tRNA <-> guanine46 in tRNA + S-adenosyl-L-methionine  (intracellular)
   Genes: MetaCyc_GHPT_412_MONOMER

255. R02961, EC 2.1.1.72
   H(+) + DNA-6-Methyl-Amino-Purines + S-adenosyl-L-homocysteine <-> DNA-Adenines + S-adenosyl-L-methionine  (intracellular)
   Genes: MetaCyc_GHPT_1283_MONOMER

256. MNXR61481_i, EC 2.1.1.113
   H(+) + S-adenosyl-L-homocysteine + a DNA-N4-methylcytosine <-> DNA-Cytosines + S-adenosyl-L-methionine  (intracellular)
   Genes: MetaCyc_GHPT_1283_MONOMER

257. MNXR20781_i, EC 1.97.1.-
   S-adenosyl-L-methionine + an inactive ribonucleoside triphosphate reductase <-> an active ribonucleoside triphosphate reductase + 5'-deoxyadenosine + L-methionine zwitterion  (intracellular)
   Genes: MetaCyc_GHPT_1263_MONOMER

258. MNXR57577_i, EC 4.1.99.17
   3 H(+) + 5'-deoxyadenosine + formate + L-methionine zwitterion + 4-amino-2-methyl-5-phosphonatomethylpyrimidine(2-) + carbon monoxide <-> S-adenosyl-L-methionine + 5-amino-1-(5-phosphonato-D-ribosyl)imidazol-3-ium  (intracellular)
   Genes: MetaCyc_GHPT_1192_MONOMER

259. MNXR57541_i, EC 2.1.1.221
   H(+) + S-adenosyl-L-homocysteine + N1-methylguanine9 in tRNA <-> guanine9 in tRNA + S-adenosyl-L-methionine  (intracellular)
   Genes: MetaCyc_GHPT_214_MONOMER

260. MNXR57540_i, EC 2.1.1.228
   H(+) + S-adenosyl-L-homocysteine + N1-methylguanine37 in tRNA <-> guanine37 in tRNA + S-adenosyl-L-methionine  (intracellular)
   Genes: MetaCyc_GHPT_214_MONOMER

261. MNXR49698_i, EC 2.1.1.-
   S-adenosyl-L-homocysteine + a methylated methyl acceptor <-> S-adenosyl-L-methionine + a demethylated methyl acceptor  (intracellular)

262. MNXR49860_i, EC 2.8.1.-
   H(+) + S-adenosyl-L-homocysteine + 5'-deoxyadenosine + L-methionine zwitterion + an unsulfurated sulfur acceptor + 2-methylthio-N-6-isopentyl adenosine-37 tRNA <-> 2 S-adenosyl-L-methionine + N-6-isopentyl adenosine-37 tRNA + S-sulfanyl-[acceptor]  (intracellular)
   Genes: MetaCyc_GHPT_1079_MONOMER

263. MNXR61744_i, EC 3.4.11.18
   H2O + a protein with N-terminal methionine <-> L-methionine zwitterion + a peptide  (intracellular)
   Genes: MetaCyc_GHPT_483_MONOMER

264. MNXR61783_i, EC 3.4.21.83, 3.4.24.16, 3.4.24.70
   oligopeptide <-> a peptide  (intracellular)
   Genes: MetaCyc_GHPT_279_MONOMER or MetaCyc_GHPT_1398_MONOMER

265. MNXR61767_i, EC 3.4.19.3, 3.4.19.6
   H2O + a 5-oxoprolyl-peptide <-> a peptide + 5-oxo-L-prolinate  (intracellular)
   Genes: MetaCyc_GHPT_282_MONOMER

266. MNXR61742_i, EC 3.4.11.15, 3.4.11.20, 3.4.11.21, 3.4.11.3, 3.4.11.6, 3.4.18.1, 3.4.21.-, 3.4.21.1, 3.4.21.10, 3.4.21.100, 3.4.21.102, 3.4.21.103, 3.4.21.106, 3.4.21.107, 3.4.21.108, 3.4.21.109, 3.4.21.112, 3.4.21.117, 3.4.21.118, 3.4.21.12, 3.4.21.19, 3.4.21.2, 3.4.21.20, 3.4.21.25, 3.4.21.26, 3.4.21.3, 3.4.21.34, 3.4.21.35, 3.4.21.36, 3.4.21.37, 3.4.21.39, 3.4.21.4, 3.4.21.48, 3.4.21.49, 3.4.21.50, 3.4.21.53, 3.4.21.57, 3.4.21.59, 3.4.21.61, 3.4.21.62, 3.4.21.63, 3.4.21.64, 3.4.21.65, 3.4.21.66, 3.4.21.67, 3.4.21.70, 3.4.21.71, 3.4.21.76, 3.4.21.78, 3.4.21.79, 3.4.21.80, 3.4.21.81, 3.4.21.82, 3.4.21.90, 3.4.21.91, 3.4.21.92, 3.4.21.93, 3.4.21.94, 3.4.21.96, 3.4.21.97, 3.4.21.99, 3.4.22.1, 3.4.22.10, 3.4.22.15, 3.4.22.16, 3.4.22.2, 3.4.22.25, 3.4.22.27, 3.4.22.3, 3.4.22.30, 3.4.22.31, 3.4.22.32, 3.4.22.33, 3.4.22.34, 3.4.22.35, 3.4.22.37, 3.4.22.38, 3.4.22.39, 3.4.22.41, 3.4.22.42, 3.4.22.43, 3.4.22.44, 3.4.22.46, 3.4.22.47, 3.4.22.48, 3.4.22.50, 3.4.22.51, 3.4.22.52, 3.4.22.6, 3.4.22.67, 3.4.22.7, 3.4.22.8, 3.4.23.1, 3.4.23.12, 3.4.23.16, 3.4.23.18, 3.4.23.19, 3.4.23.2, 3.4.23.20, 3.4.23.21, 3.4.23.22, 3.4.23.23, 3.4.23.24, 3.4.23.25, 3.4.23.26, 3.4.23.28, 3.4.23.29, 3.4.23.3, 3.4.23.30, 3.4.23.31, 3.4.23.32, 3.4.23.34, 3.4.23.40, 3.4.23.41, 3.4.23.42, 3.4.23.44, 3.4.23.47, 3.4.23.49, 3.4.23.5, 3.4.24.1, 3.4.24.11, 3.4.24.12, 3.4.24.15, 3.4.24.17, 3.4.24.18, 3.4.24.20, 3.4.24.21, 3.4.24.22, 3.4.24.23, 3.4.24.24, 3.4.24.25, 3.4.24.26, 3.4.24.27, 3.4.24.28, 3.4.24.29, 3.4.24.30, 3.4.24.31, 3.4.24.33, 3.4.24.34, 3.4.24.35, 3.4.24.36, 3.4.24.37, 3.4.24.38, 3.4.24.39, 3.4.24.40, 3.4.24.41, 3.4.24.42, 3.4.24.43, 3.4.24.44, 3.4.24.45, 3.4.24.46, 3.4.24.47, 3.4.24.48, 3.4.24.49, 3.4.24.50, 3.4.24.51, 3.4.24.52, 3.4.24.53, 3.4.24.54, 3.4.24.6, 3.4.24.60, 3.4.24.61, 3.4.24.62, 3.4.24.63, 3.4.24.65, 3.4.24.66, 3.4.24.67, 3.4.24.69, 3.4.24.72, 3.4.24.73, 3.4.24.74, 3.4.24.78, 3.4.24.81, 3.4.24.83, 3.4.24.85, 3.4.25.1, 5.3.4.1
   protein polypeptide chain <-> a peptide  (intracellular)
   Genes: MetaCyc_GHPT_279_MONOMER or MetaCyc_GHPT_618_MONOMER

267. MNXR61807_i, EC 3.4.24.-, 3.4.24.55, 3.4.24.76, 3.4.24.77
   H2O + protein polypeptide chain <-> a peptide  (intracellular)
   Genes: MetaCyc_GHPT_279_MONOMER

268. MNXR61747_i, EC 3.4.11.5
   L-proline + a peptide <-> a L-prolyl peptide + H2O  (intracellular)
   Genes: MetaCyc_GHPT_639_MONOMER

269. MNXR61801_i, EC 3.4.23.43
   a cleaved type IV prepillin + a peptide <-> a type IV prepillin  (intracellular)
   Genes: MetaCyc_GHPT_166_MONOMER

270. MNXR61739_i, EC 3.4.11.1, 3.4.11.14, 3.4.11.16, 3.4.11.9, 3.4.16.5, 3.4.17.1, 3.4.17.18, 3.4.17.19
   H2O + a peptide <-> an L-amino acid + a peptide  (intracellular)
   Genes: MetaCyc_GHPT_1136_MONOMER or MetaCyc_GHPT_284_MONOMER or MetaCyc_GHPT_1011_MONOMER

271. MNXR36924_i, EC 3.4.13.21
   an L-amino acid + L-aspartate(1-) <-> a dipetide with aspartate at N-terminal + H2O  (intracellular)
   Genes: MetaCyc_GHPT_114_MONOMER or MetaCyc_GHPT_174_MONOMER

272. MNXR61741_i, EC 3.4.11.-, 3.4.11.13, 3.4.11.22, 3.4.11.23
   H2O + protein polypeptide chain <-> an L-amino acid + a peptide  (intracellular)
   Genes: MetaCyc_GHPT_284_MONOMER or MetaCyc_GHPT_1011_MONOMER

273. MNXR61958_i, EC 2.3.2.2
   5-L-glutamyl amino acid + a peptide <-> a (5-L-glutamyl)-L-peptide + an L-amino acid  (intracellular)
   Genes: MetaCyc_GHPT_457_MONOMER

274. MNXR61757_i, EC 3.4.14.5
   H2O + polypeptide <-> a peptide + dipeptide  (intracellular)
   Genes: MetaCyc_GHPT_48_MONOMER

275. MNXR63932_i, EC 2.7.7.41
   H(+) + a 1,2-diacylglycerol-3-phosphate + CTP(3-) <-> diphosphate(3-) + a CDP-2,3,4-saturated-diacylglycerol  (intracellular)
   Genes: MetaCyc_GHPT_823_MONOMER

276. MNXR24114_i, EC 2.7.7.63
   H(+) + an apo glycine-cleavage complex H protein + lipoate + ATP <-> diphosphate(3-) + AMP + a [glycine-cleavage complex H protein] N6-lipoyl-L-lysine  (intracellular)
   Genes: MetaCyc_GHPT_1394_MONOMER

277. MNXR62758_i, EC 2.7.7.63
   AMP + a [glycine-cleavage complex H protein] N6-lipoyl-L-lysine <-> an apo glycine-cleavage complex H protein + lipoyl-AMP(1-)  (intracellular)
   Genes: MetaCyc_GHPT_1394_MONOMER

278. MNXR63595_i, EC 2.7.7.63
   AMP + a [lipoyl-carrier protein] N6-lipoyl-L-lysine <-> lipoyl-AMP(1-) + lipoylprotein  (intracellular)
   Genes: MetaCyc_GHPT_1394_MONOMER

279. MNXR62751_i, EC 3.5.1.-
   H2O + a [lipoyl-carrier protein] N6-lipoyl-L-lysine <-> lipoate + lipoylprotein  (intracellular)

280. MNXR62752_i, EC 2.3.1.200
   a [lipoyl-carrier protein] N6-lipoyl-L-lysine + glycine cleavage system lipoyl carrier <-> a [glycine-cleavage complex H protein] N6-lipoyl-L-lysine + lipoylprotein  (intracellular)

281. MNXR20434_i, EC 2.7.7.42
   ATP + a glutamine synthase <-> diphosphate(3-) + adenylyl-glutamine synthase  (intracellular)
   Genes: MetaCyc_GHPT_794_MONOMER

282. MNXR63945_i, EC 3.1.7.2
   H(+) + diphosphate(3-) + GTP <-> H(+) + guanosine 3'-diphosphate 5'-triphosphate + H2O  (intracellular)
   Genes: MetaCyc_GHPT_1049_MONOMER

283. MNXR14612_i, EC 2.7.7.48, 2.7.7.6
   diphosphate(3-) + RNA <-> RNA + ribonucleoside triphosphate  (intracellular)
   Genes: MetaCyc_GHPT_1294_MONOMER or MetaCyc_GHPT_1689_MONOMER or MetaCyc_GHPT_363_MONOMER or MetaCyc_GHPT_570_MONOMER or MetaCyc_GHPT_1374_MONOMER or MetaCyc_GHPT_1375_MONOMER

284. MNXR61660_i, EC 3.1.27.1, 3.1.27.5
   RNA + H2O <-> a 3' phosphooligonucleotide + nucleoside 3'-phosphate  (intracellular)
   Genes: MetaCyc_GHPT_249_MONOMER or MetaCyc_GHPT_1417_MONOMER

285. MNXR17217_i, EC 2.7.7.56, 2.7.7.8
   RNA + ribonucleoside diphosphate <-> RNA + phosphate  (intracellular)
   Genes: MetaCyc_GHPT_272_MONOMER

286. 2'-Deoxyribonucleoside triphosphate:oxydized-thioredoxin 2'-oxidoreductase, EC 1.17.4.2
   thioredoxin + ribonucleoside triphosphate <-> thioredoxin disulfide + H2O + 2'-deoxyribonucleoside triphosphate  (intracellular)
   Genes: MetaCyc_GHPT_1264_MONOMER

287. Deoxynucleoside triphosphate:DNA deoxynucleotidyltransferase, EC 2.7.7.31, 2.7.7.49, 2.7.7.7
   2'-deoxyribonucleoside triphosphate + DNA <-> diphosphate(3-) + DNA  (intracellular)
   Genes: MetaCyc_GHPT_714_MONOMER or MetaCyc_GHPT_1032_MONOMER or MetaCyc_GHPT_1348_MONOMER or MetaCyc_GHPT_2_MONOMER or MetaCyc_GHPT_143_MONOMER or MetaCyc_GHPT_169_MONOMER or MetaCyc_GHPT_1177_MONOMER

288. MNXR61646_i, EC 3.1.21.4, 3.1.21.5
   H2O + DNA <-> a double stranded DNA with 5'-terminal phosphate  (intracellular)
   Genes: MetaCyc_GHPT_927_MONOMER or MetaCyc_GHPT_1279_MONOMER or MetaCyc_GHPT_1282_MONOMER

289. MNXR61655_i, EC 3.1.26.4
   H2O + a RNA-DNA hybrid <-> DNA + a nucleoside monophosphate  (intracellular)
   Genes: MetaCyc_GHPT_379_MONOMER or MetaCyc_GHPT_244_MONOMER

290. MNXR36848_i, EC 3.1.13.1
   a nucleoside monophosphate <-> RNase II degradation substrate mRNA  (intracellular)
   Genes: MetaCyc_GHPT_249_MONOMER or MetaCyc_GHPT_1417_MONOMER

291. MNXR37998_i, EC 3.1.13.1
   a tRNA precursor with a 5' extension and a long 3' trailer <-> a tRNA precursor with a 5' extension and a short 3' extension + a nucleoside monophosphate  (intracellular)
   Genes: MetaCyc_GHPT_249_MONOMER or MetaCyc_GHPT_1417_MONOMER

292. MNXR24313_i, EC 3.1.26.12
   a polycistronic tRNA precursor <-> a tRNA precursor with a 5' extension and a short 3' extension + a polycistronic tRNA precursor  (intracellular)
   Genes: MetaCyc_GHPT_249_MONOMER or MetaCyc_GHPT_738_MONOMER or MetaCyc_GHPT_1417_MONOMER

293. MNXR19665_i, EC 3.1.26.5
   a tRNA precursor with a 5' extension and a short 3' extension <-> a single-stranded RNA + a tRNA precursor with a short 3' extension  (intracellular)
   Genes: MetaCyc_GHPT_249_MONOMER or MetaCyc_GHPT_1417_MONOMER or MetaCyc_GHPT_1701_MONOMER

294. MNXR19661_i, EC 3.1.26.12
   RNase E degradation substrate mRNA <-> a single-stranded RNA  (intracellular)
   Genes: MetaCyc_GHPT_249_MONOMER or MetaCyc_GHPT_738_MONOMER or MetaCyc_GHPT_1417_MONOMER

295. MNXR24321_i, EC 3.1.26.12
   RNase E mRNA processing substrate <-> RNase E processing product mRNA + a single-stranded RNA  (intracellular)
   Genes: MetaCyc_GHPT_249_MONOMER or MetaCyc_GHPT_738_MONOMER or MetaCyc_GHPT_1417_MONOMER

296. MNXR24322_i, EC 3.1.26.12
   5S rRNA + 2 a single-stranded RNA <-> 9S rRNA  (intracellular)
   Genes: MetaCyc_GHPT_249_MONOMER or MetaCyc_GHPT_738_MONOMER or MetaCyc_GHPT_1417_MONOMER

297. MNXR19663_i, EC 3.1.26.3
   RNase III mRNA processing substrate <-> RNase III processing product mRNA + 2 a single-stranded RNA  (intracellular)
   Genes: MetaCyc_GHPT_230_MONOMER or MetaCyc_GHPT_249_MONOMER or MetaCyc_GHPT_1417_MONOMER

298. MNXR24308_i, EC 3.1.26.5
   a tRNA precursor with a 5' extension <-> a single-stranded RNA + an uncharged tRNA  (intracellular)
   Genes: MetaCyc_GHPT_249_MONOMER or MetaCyc_GHPT_1417_MONOMER

299. MNXR24323_i, EC 3.1.26.12
   RNase G degradation substrate mRNA <-> 2 a single-stranded RNA  (intracellular)
   Genes: MetaCyc_GHPT_249_MONOMER or MetaCyc_GHPT_738_MONOMER or MetaCyc_GHPT_1417_MONOMER

300. MNXR38002_i, EC 3.1.13.5
   a tRNA precursor with a short 3' extension <-> an uncharged tRNA + a nucleoside monophosphate  (intracellular)

301. MNXR38000_i, EC 2.7.7.56
   ribonucleoside diphosphate + an uncharged tRNA <-> a tRNA precursor with a short 3' extension + phosphate  (intracellular)

302. MNXR61637_i, EC 3.1.11.6
   H2O + single-stranded DNA <-> a single-stranded oligodeoxyribonucleotide + a nucleoside monophosphate  (intracellular)
   Genes: MetaCyc_GHPT_1265_MONOMER

303. MNXR38001_i, EC 3.1.13.5
   a tRNA precursor with a 5' extension and a short 3' extension <-> a tRNA precursor with a 5' extension + a nucleoside monophosphate  (intracellular)

304. MNXR37999_i, EC 2.7.7.56
   ribonucleoside diphosphate + a tRNA precursor with a 5' extension <-> a tRNA precursor with a 5' extension and a short 3' extension + phosphate  (intracellular)

305. MNXR37944_i, EC 3.1.13.1
   a tRNA precursor with a 5' extension and a long 3' trailer <-> a tRNA precursor with a 5' extension + a nucleoside monophosphate  (intracellular)

306. MNXR61639_i, EC 3.1.13.3
   H2O + oligonucleotide <-> a nucleoside monophosphate  (intracellular)
   Genes: MetaCyc_GHPT_477_MONOMER

307. MNXR24306_i, EC 3.1.26.12
   a polycistronic tRNA precursor <-> a polycistronic tRNA precursor + a tRNA precursor with a 5' extension and a long 3' trailer  (intracellular)
   Genes: MetaCyc_GHPT_249_MONOMER or MetaCyc_GHPT_738_MONOMER or MetaCyc_GHPT_1417_MONOMER

308. MNXR64146_i, EC 6.2.1.-
   diphosphate(3-) + AMP + a (R)-2-hydroxy straight chain 2,3,4-saturated fatty acyl CoA <-> CoA + ATP + a (R)-2-hydroxy straight chain 2,3,4-saturated fatty acid  (intracellular)

309. MNXR24870_i, EC 2.7.7.59
   diphosphate(3-) + a uridylylated PII protein <-> a PII protein + UTP (3-)  (intracellular)
   Genes: MetaCyc_GHPT_121_MONOMER

310. MNXR24364_i
   H2O + an oxidized flavodoxin + dUTP(3-) <-> UTP (3-) + a reduced flavodoxin  (intracellular)

311. MNXR24363_i
   H2O + dCTP(3-) + an oxidized flavodoxin <-> a reduced flavodoxin + CTP(3-)  (intracellular)

312. MNXR24366_i
   H2O + dGTP(3-) + an oxidized flavodoxin <-> a reduced flavodoxin + GTP  (intracellular)

313. MNXR24365_i
   H2O + dATP + an oxidized flavodoxin <-> ATP + a reduced flavodoxin  (intracellular)

314. GTP:GTP guanylyltransferase, EC 2.7.7.65
   2 diphosphate(3-) + c-di-GMP(2-) <-> 2 GTP  (intracellular)
   Genes: MetaCyc_GHPT_1617_MONOMER

315. MNXR63924_i, EC 2.4.1.-
   2 H(+) + diphosphate(3-) + AMP + glutamyl-queuosine at position 34 of a tRNAAsp <-> ATP + L-glutamate + queuosine at position 34 of a tRNAAsp  (intracellular)
   Genes: MetaCyc_GHPT_1531_MONOMER

316. MNXR63159_i, EC 3.4.19.9
   H2O + 4-hydroxy-2-nonenal-glutathione conjugate <-> L-glutamate + 4-hydroxy-2-nonenal-[Cys-Gly] conjugate  (intracellular)

317. MNXR63160_i, EC 3.4.11.2
   H2O + 4-hydroxy-2-nonenal-[Cys-Gly] conjugate <-> glycine + 4-hydroxy-2-nonenal-[L-Cys] conjugate  (intracellular)
   Genes: MetaCyc_GHPT_1351_MONOMER

318. MNXR22261_i, EC 1.4.3.19
   H(+) + 2-iminoacetate + hydrogen peroxide <-> glycine + dioxygen  (intracellular)

319. MNXR63891_i, EC 4.1.2.5
   2-amino-3-hydroxybutanoic acid <-> glycine + acetaldehyde  (intracellular)
   Genes: MetaCyc_GHPT_949_MONOMER

320. MNXR62271_i, EC 1.1.5.5
   ethanol + L-glutamine residue <-> an ubiquinol + acetaldehyde  (intracellular)
   Genes: MetaCyc_GHPT_335_MONOMER or MetaCyc_GHPT_542_MONOMER

321. MNXR63948_i, EC 1.3.5.2, 1.3.99.11
   (S)-dihydroorotate + L-glutamine residue <-> an ubiquinol + orotate  (intracellular)
   Genes: MetaCyc_GHPT_800_MONOMER

322. MNXR64189_i, EC 1.3.5.1
   succinate(2-) + L-glutamine residue <-> an ubiquinol + fumarate(2-)  (intracellular)
   Genes: MetaCyc_GHPT_625_MONOMER

323. MNXR52112_i, EC 1.3.5.4
   succinate(2-) + a menaquinone <-> a menaquinol + fumarate(2-)  (intracellular)
   Genes: MetaCyc_GHPT_625_MONOMER

324. MNXR63934_i, EC 1.3.5.3
   protoporphyrinogen(2-) + 3 a menaquinone <-> 3 a menaquinol + Protoporphyrin  (intracellular)

325. MNXR22505_i, EC 4.3.2.1
   L-canavanine + fumarate(2-) <-> canavaninosuccinate  (intracellular)
   Genes: MetaCyc_GHPT_965_MONOMER

326. MNXR20784_i, EC 6.3.4.5
   H(+) + canavaninosuccinate + diphosphate(3-) + AMP <-> O-ureidohomoserine + ATP + L-aspartate(1-)  (intracellular)
   Genes: MetaCyc_GHPT_966_MONOMER

327. MNXR36124_i, EC 3.4.11.2
   S-alkyl-L-cysteine + glycine <-> a [Cys-Gly]-S-conjugate + H2O  (intracellular)
   Genes: MetaCyc_GHPT_1351_MONOMER

328. MNXR35949_i, EC 3.4.19.9
   H2O + a glutathione-toxin conjugate <-> a [Cys-Gly]-S-conjugate + L-glutamate  (intracellular)
   Genes: MetaCyc_GHPT_457_MONOMER

329. MNXR37110_i, EC 6.3.2.17
   ATP + an N10-formyl-tetrahydrofolate + L-glutamate <-> ADP + an N10-formyl-tetrahydrofolate + phosphate  (intracellular)
   Genes: MetaCyc_GHPT_1135_MONOMER

330. MNXR22734_i, EC 6.3.4.3
   ADP + an N10-formyl-tetrahydrofolate + phosphate <-> a tetrahydrofolate-glutamate + ATP + formate  (intracellular)
   Genes: MetaCyc_GHPT_175_MONOMER

331. Formyl-L-methionyl peptide amidohydrolase, EC 3.5.1.88
   H2O + formyl-L-methionyl peptide <-> H(+) + formate + methionyl peptide  (intracellular)
   Genes: MetaCyc_GHPT_818_MONOMER or MetaCyc_GHPT_1349_MONOMER

332. glycinamide ribonucleotide transformylase, EC 2.1.2.-
   H(+) + N(2)-formyl-N(1)-(5-phospho-D-ribosyl)glycinamide(2-) + ADP + phosphate <-> ATP + formate + N(1)-(5-phospho-D-ribosyl)glycinamide(1-)  (intracellular)
   Genes: MetaCyc_GHPT_553_MONOMER

333. GTP 7,8-8,9-dihydrolase, EC 3.5.4.16
   H2O + GTP <-> H(+) + formate + 7,8-dihydroneopterin 3'-triphosphate(4-)  (intracellular)
   Genes: MetaCyc_GHPT_433_MONOMER

334. MNXR37108_i, EC 6.3.2.17
   a tetrahydrofolate-glutamate + ATP + L-glutamate <-> a tetrahydrofolate-glutamate + ADP + phosphate  (intracellular)
   Genes: MetaCyc_GHPT_1135_MONOMER